Cardiolipin Biosynthesis CL(18:4(6Z,9Z,12Z,15Z)/16:1(9Z)/16:1(9Z)/18:2(9Z,12Z)) (SMP0219272)

Organism: Homo sapiens
Category: Metabolite Pathway / Metabolic

Reactions among these elements:
1. Dihydroxyacetone phosphate + NADH => Glycerol 3-phosphate + NAD; catalyst: Glycerol-3-phosphate dehydrogenase [NAD(+)], cytoplasmic (GPD1)
2. Stearidonoyl-CoA + Glycerol 3-phosphate => Coenzyme A + LysoPA(18:4(6Z,9Z,12Z,15Z)/0:0); catalyst: Glycerol-3-phosphate acyltransferase (GPAM)

Proteins:
Glycerol-3-phosphate dehydrogenase [NAD(+)], cytoplasmic (GPD1, P21695); 1-Acyl-sn-glycerol-3-phosphate acyltransferase epsilon (AGPAT5, Q9NUQ2); Phosphatidate cytidylyltransferase 2 (CDS2, O95674); CDP-diacylglycerol--glycerol-3-phosphate 3-phosphatidyltransferase, mitochondrial (PGS1, Q32NB8); Phosphatidylglycerophosphatase and protein-tyrosine phosphatase 1 (PTPMT1, Q8WUK0); Cardiolipin synthase (CRLS1, Q9UJA2); Glycerol-3-phosphate acyltransferase

Genes in the diagram:
GPAM

Metabolites:
CDP-DG(16:1(9Z)/18:2(9Z,12Z)); Coenzyme A; Cytidine monophosphate; Cytidine triphosphate; Dihydroxyacetone phosphate; Glycerol 3-phosphate; Hydrogen Ion; LysoPA(18:4(6Z,9Z,12Z,15Z)/0:0); NAD; NADH; PA(18:4(6Z,9Z,12Z,15Z)/16:1(9Z)); Palmitoleyl-CoA; PG(16:0/16:0); Phosphate; Pyrophosphate; Stearidonoyl-CoA; Water

Description:
Cardiolipin (CL) is an important component of the inner mitochondrial membrane where it constitutes about 20% of the total lipid composition. It is essential for the optimal function of numerous enzymes that are involved in mitochondrial energy metabolism (Wikipedia). Cardiolipin biosynthesis occurs mainly in the mitochondria, but there also exists an alternative synthesis route for CDP-diacylglycerol that takes place in the endoplasmic reticulum. This second route may supplement this pathway. All membrane-localized enzymes are coloured dark green in the image. First, dihydroxyacetone phosphate (or glycerone phosphate) from glycolysis is used by the cytosolic enzyme glycerol-3-phosphate dehydrogenase [NAD(+)] to synthesize sn-glycerol 3-phosphate. Second, the mitochondrial outer membrane enzyme glycerol-3-phosphate acyltransferase esterifies an acyl-group to the sn-1 position of sn-glycerol 3-phosphate to form 1-acyl-sn-glycerol 3-phosphate (lysophosphatidic acid or LPA). Third, the enzyme 1-acyl-sn-glycerol-3-phosphate acyltransferase converts LPA into phosphatidic acid (PA or 1,2-diacyl-sn-glycerol 3-phosphate) by esterifying an acyl-group to the sn-2 position of the glycerol backbone. PA is then transferred to the inner mitochondrial membrane to continue cardiolipin synthesis. Fourth, magnesium-dependent phosphatidate cytidylyltransferase catalyzes the conversion of PA into CDP-diacylglycerol. Fifth, CDP-diacylglycerol--glycerol-3-phosphate 3-phosphatidyltransferase synthesizes phosphatidylglycerophosphate (PGP). Sixth, phosphatidylglycerophosphatase and protein-tyrosine phosphatase dephosphorylates PGP to form phosphatidylglycerol (PG). Last, cardiolipin synthase catalyzes the synthesis of cardiolipin by transferring a phosphatidyl group from a second CDP-diacylglycerol to PG. It requires a divalent metal cation cofactor.

References:
PMID 16678169, PMID 21173190, PMID 22409430, PMID 18238778, PMID 24549054, PMID 7772607, PMID 14702039, PMID 17974005